Haemophilus_influenzae_Rd_KW20_SEED_model (yw595/SEED): Reactions with no subsystem (part 2 of 3)
Organism: Haemophilus influenzae Rd KW20
543 reactions and 298 genes.

- NADH + H+ + 2-Demethylmenaquinone 8 → NAD + 2-Demethylmenaquinol 8 in the cytosol. NADH dehydrogenase (demethylmenaquinone-8 & 0 protons) (EC 1.6.5.2, 1.6.5.3), encoded by peg.715.
- S-Adenosyl-L-methionine + 2-Demethylmenaquinone 8 → S-Adenosyl-homocysteine + H+ + Menaquinone 8 in the cytosol. S-adenosylmethione:2-demethylmenaquinone methyltransferase, encoded by peg.94.
- S-Adenosyl-homocysteine + H+ + 5-Methyltetrahydropteroyltri-L-glutamate ⇌ S-Adenosyl-L-methionine + Tetrahydropteroyltri-L-glutamate in the cytosol. Methyltransferase (EC 2.1.1.-), encoded by peg.1615.
- S-Adenosyl-L-methionine + S + Dethiobiotin → L-Methionine + H+ + BIOT + 5'-Deoxyadenosine in the cytosol. Biotin synthase (EC 2.8.1.6), encoded by peg.984.
- NADH + H+ + Menaquinone 8 → NAD + Menaquinol 8 in the cytosol. NADH dehydrogenase (menaquinone-8 & 0 protons) (EC 1.6.5.3), encoded by peg.715.
- 0.5 O2 [cytosol] + 2 H+ [cytosol] + Menaquinol 8 [cytosol] → H2O [cytosol] + 2 H+ [extracellular] + Menaquinone 8 [cytosol]. cytochrome oxidase bd (menaquinol-8: 2 protons), encoded by peg.1032 and peg.1033.
- 2 H+ [cytosol] + Nitrate [cytosol] + Menaquinol 8 [cytosol] ⇌ H2O [cytosol] + 2 H+ [extracellular] + Nitrite [cytosol] + Menaquinone 8 [cytosol]. Nitrate reductase (Menaquinol-8), encoded by peg.1660.
- 2 H2O + NH3 + 6 Cytochrome c3+ ⇌ 8 H+ + Nitrite + 6 Cytochrome c2+ in the cytosol. ammonia:ferricytochrome-c oxidoreductase (EC 1.7.2.2), encoded by peg.1028.
- 2 H+ [cytosol] + Nitrate [cytosol] + Ubiquinol-8 [cytosol] ⇌ H2O [cytosol] + 2 H+ [extracellular] + Nitrite [cytosol] + Ubiquinone-8 [cytosol]. Nitrate reductase (Ubiquinol-8) (EC 1.7.99.4), encoded by peg.1660 and peg.322 and peg.323 and peg.324 and peg.325.
- Glycerol-3-phosphate + Menaquinone 8 → Glycerone-phosphate + Menaquinol 8 in the cytosol. glycerol-3-phosphate dehydrogenase (menaquinone-8) (EC 1.1.99.5), encoded by peg.653 and peg.654 and peg.655.
- S-Dihydroorotate + Menaquinone 8 → Orotate + Menaquinol 8 in the cytosol. dihydroorotic acid (menaquinone-8) (EC 1.3.3.1), encoded by peg.1337.
- PRPP + Orotate → PPi + Orotidylic acid in the cytosol. Orotidine-5'-phosphate:pyrophosphate phosphoribosyltransferase (EC 2.4.2.10), encoded by peg.257.
- H+ + Orotidylic acid → CO2 + UMP in the cytosol. Orotidine-5'-phosphate carboxy-lyase (EC 4.1.1.23), encoded by peg.1170.
- Glycerol-3-phosphate + CDP-1,2-dioctadec-11-enoylglycerol ⇌ CMP + Phosphatidylglycerophosphate dioctadec-11-enoyl in the cytosol. Phosphatidylglycerol synthase (n-C18:1) (EC 2.7.8.5), encoded by peg.117.
- H2O + Phosphatidylglycerophosphate dioctadec-11-enoyl → Phosphate + H+ + Phosphatidylglycerol dioctadec-11-enoyl in the cytosol. phosphatidylglycerol phosphate phosphatase (n-C18:1) (EC 3.1.3.27), encoded by peg.1244.
- H2O + 2-dodecanoyl-sn-glycerol 3-phosphate ⇌ H+ + Glycerol-3-phosphate + ddca in the cytosol. Lysophospholipase L2 (2-acylglycerophosphotidate, n-C12:0) (EC 3.1.1.5), encoded by peg.615.
- Glycerol-3-phosphate + Ubiquinone-8 → Glycerone-phosphate + Ubiquinol-8 in the cytosol. glycerol-3-phosphate dehydrogenase (ubiquinone-8) (EC 1.1.5.3, 1.1.99.5), encoded by peg.653 and peg.654 and peg.655.
- Glycerol-3-phosphate + CDP-1,2-didodecanoylglycerol ⇌ CMP + Phosphatidylglycerophosphate didodecanoyl in the cytosol. Phosphatidylglycerol synthase (n-C12:0) (EC 2.7.8.5), encoded by peg.117.
- H2O + Phosphatidylglycerophosphate didodecanoyl → Phosphate + H+ + Phosphatidylglycerol didodecanoyl in the cytosol. phosphatidylglycerol phosphate phosphatase (n-C14:0) (EC 3.1.3.27), encoded by peg.1244.
- H2O + 1-tetradec-7-enoyl-sn-glycerol 3-phosphate ⇌ H+ + Glycerol-3-phosphate + tetradecenoate in the cytosol. Lysophospholipase L1 (2-acylglycerophosphotidate, n-C14:1) (periplasm) (EC 3.1.1.5), encoded by peg.615.
- Glycerol-3-phosphate + Hexadecenoyl-ACP → ACP + 1-hexadec-9-enoyl-sn-glycerol 3-phosphate in the cytosol. glycerol-3-phosphate acyltransferase (C16:1) (EC 2.3.1.15), encoded by peg.251 and peg.716.
- Hexadecenoyl-ACP + 1-hexadec-9-enoyl-sn-glycerol 3-phosphate → ACP + 1,2-dihexadec-9-enoyl-sn-glycerol 3-phosphate in the cytosol. 1-hexadec-7-enoyl-sn-glycerol 3-phosphate O-acyltransferase (n-C16:1) (EC 2.3.1.51), encoded by peg.702.
- CTP + 1,2-dihexadec-9-enoyl-sn-glycerol 3-phosphate ⇌ PPi + CDP-1,2-dihexadec-9-enoylglycerol in the cytosol. CDP-diacylglycerol synthetase (n-C16:1) (EC 2.7.7.41), encoded by peg.885.
- L-Serine + CDP-1,2-dihexadec-9-enoylglycerol → CMP + H+ + phosphatidylserine dihexadec-9-enoyl in the cytosol. Phosphatidylserine syntase (n-C16:1) (EC 2.7.8.8), encoded by peg.399.
- 2 H+ + phosphatidylserine dihexadec-9-enoyl ⇌ CO2 + phosphatidylethanolamine dihexadec-9enoyl in the cytosol. Phosphatidylserine decarboxylase (n-C16:1) (EC 4.1.1.65), encoded by peg.151.
- ATP + 1,2-Diacyl-sn-glycerol dihexadec-9-enoyl ⇌ ADP + 1,2-dihexadec-9-enoyl-sn-glycerol 3-phosphate in the cytosol. diacylglycerol kinase (n-C16:1) (EC 2.7.1.107), encoded by peg.314.
- H2O + 2-hexadec-9-enoyl-sn-glycerol 3-phosphate ⇌ H+ + Glycerol-3-phosphate + hexadecenoate in the cytosol. Lysophospholipase L2 (2-acylglycerophosphotidate, n-C16:1) (EC 3.1.1.5), encoded by peg.615.
- H2O + 1-dodecanoyl-sn-glycerol 3-phosphate ⇌ H+ + Glycerol-3-phosphate + ddca in the cytosol. Lysophospholipase L1 (2-acylglycerophosphotidate, n-C12:0) (periplasm) (EC 3.1.1.5), encoded by peg.615.
- H2O + 1-octadec-11-enoyl-sn-glycerol 3-phosphate ⇌ H+ + Glycerol-3-phosphate + octadecenoate in the cytosol. Lysophospholipase L1 (2-acylglycerophosphotidate, n-C18:1) (periplasm) (EC 3.1.1.5), encoded by peg.615.
- Glycerol-3-phosphate + CDP-1,2-ditetradec-7-enoylglycerol ⇌ CMP + Phosphatidylglycerophosphate ditetradec-7-enoyl in the cytosol. Phosphatidylglycerol synthase (n-C14:1) (EC 2.7.8.5), encoded by peg.117.
- H2O + Phosphatidylglycerophosphate ditetradec-7-enoyl → Phosphate + H+ + Phosphatidylglycerol ditetradec-7-enoyl in the cytosol. phosphatidylglycerol phosphate phosphatase (n-C14:1) (EC 3.1.3.27), encoded by peg.1244.
- Glycerol-3-phosphate + Octadecenoyl-ACP → ACP + 1-octadec-11-enoyl-sn-glycerol 3-phosphate in the cytosol. glycerol-3-phosphate acyltransferase (C18:1) (EC 2.3.1.15), encoded by peg.251 and peg.716.
- Octadecenoyl-ACP + 1-octadec-11-enoyl-sn-glycerol 3-phosphate → ACP + 1,2-dioctadec-11-enoyl-sn-glycerol 3-phosphate in the cytosol. 1-octadec-7-enoyl-sn-glycerol 3-phosphate O-acyltransferase (n-C18:1) (EC 2.3.1.51), encoded by peg.702.
- CTP + 1,2-dioctadec-11-enoyl-sn-glycerol 3-phosphate ⇌ PPi + CDP-1,2-dioctadec-11-enoylglycerol in the cytosol. CDP-diacylglycerol synthetase (n-C18:1) (EC 2.7.7.41), encoded by peg.885.
- L-Serine + CDP-1,2-dioctadec-11-enoylglycerol → CMP + H+ + phosphatidylserine dioctadec-11-enoyl in the cytosol. Phosphatidylserine syntase (n-C18:1) (EC 2.7.8.8), encoded by peg.399.
- 2 H+ + phosphatidylserine dioctadec-11-enoyl ⇌ CO2 + phosphatidylethanolamine dioctadec-11-enoyl in the cytosol. Phosphatidylserine decarboxylase (n-C18:1) (EC 4.1.1.65), encoded by peg.151.
- ATP + 1,2-Diacyl-sn-glycerol dioctadec-11-enoyl ⇌ ADP + 1,2-dioctadec-11-enoyl-sn-glycerol 3-phosphate in the cytosol. diacylglycerol kinase (n-C18:1) (EC 2.7.1.107), encoded by peg.314.
- H2O + 2-octadecanoyl-sn-glycerol 3-phosphate ⇌ H+ + Glycerol-3-phosphate + ocdca in the cytosol. Lysophospholipase L2 (2-acylglycerophosphotidate, n-C18:0) (EC 3.1.1.5), encoded by peg.615.
- Glycerol-3-phosphate + Palmitoyl-ACP → ACP + 1-hexadecanoyl-sn-glycerol 3-phosphate in the cytosol. glycerol-3-phosphate acyltransferase (C16:0) (EC 2.3.1.15), encoded by peg.251 and peg.716.
- Palmitoyl-CoA + 1-hexadecanoyl-sn-glycerol 3-phosphate → CoA + 1,2-dihexadecanoyl-sn-glycerol 3-phosphate in the cytosol. palmitoyl-1-acylglycerol-3-phosphate O-acyltransferase (EC 2.3.1.51), encoded by peg.702.
- ATP + 1,2-Diacyl-sn-glycerol dihexadecanoyl ⇌ ADP + 1,2-dihexadecanoyl-sn-glycerol 3-phosphate in the cytosol. diacylglycerol kinase (n-C16:0) (EC 2.7.1.107), encoded by peg.314.
- CTP + 1,2-dihexadecanoyl-sn-glycerol 3-phosphate ⇌ PPi + CDP-1,2-dihexadecanoylglycerol in the cytosol. CDP-diacylglycerol synthetase (n-C16:0) (EC 2.7.7.41), encoded by peg.885.
- L-Serine + CDP-1,2-dihexadecanoylglycerol → CMP + H+ + phosphatidylserine dihexadecanoyl in the cytosol. Phosphatidylserine syntase (n-C16:0) (EC 2.7.8.8), encoded by peg.399.
- 2 H+ + phosphatidylserine dihexadecanoyl ⇌ CO2 + phosphatidylethanolamine dihexadecanoyl in the cytosol. Phosphatidylserine decarboxylase (n-C16:0) (EC 4.1.1.65), encoded by peg.151.
- Glycerol-3-phosphate + CDP-1,2-dihexadecanoylglycerol ⇌ CMP + Phosphatidylglycerophosphate dihexadecanoyl in the cytosol. Phosphatidylglycerol synthase (n-C16:0) (EC 2.7.8.5), encoded by peg.117.
- H2O + Phosphatidylglycerophosphate dihexadecanoyl → Phosphate + H+ + Phosphatidylglycerol dihexadecanoyl in the cytosol. phosphatidylglycerol phosphate phosphatase (n-C16:0) (EC 3.1.3.27), encoded by peg.1244.
- Palmitoyl-ACP + 1-hexadecanoyl-sn-glycerol 3-phosphate → ACP + 1,2-dihexadecanoyl-sn-glycerol 3-phosphate in the cytosol. 1-hexadecanoyl-sn-glycerol 3-phosphate O-acyltransferase (n-C16:0) (EC 2.3.1.51), encoded by peg.702.
- H2O + 2-hexadecanoyl-sn-glycerol 3-phosphate ⇌ H+ + Glycerol-3-phosphate + Palmitate in the cytosol. Lysophospholipase L2 (2-acylglycerophosphotidate, n-C16:0) (EC 3.1.1.5), encoded by peg.615.
- H2O + 1-Acyl-sn-glycero-3-phosphoethanolamine hexadecanoyl ⇌ H+ + Palmitate + Glycerophosphoethanolamine in the cytosol. Lysophospholipase L1 (2-acylglycerophosphoethanolamine, n-C16:0) (periplasm) (EC 3.1.1.5), encoded by peg.615.
- H2O + 2-Acyl-sn-glycero-3-phosphoethanolamine (n-C16:0) ⇌ H+ + Palmitate + Glycerophosphoethanolamine in the cytosol. Lysophospholipase L2 (2-acylglycerophosphoethanolamine, n-C16:0) (EC 3.1.1.5), encoded by peg.615.
- H+ [extracellular] + Palmitate [extracellular] ⇌ H+ [cytosol] + Palmitate [cytosol]. Hexadecanoate transport via proton symport, encoded by peg.376.
- H2O + 1-Acyl-sn-glycero-3-phosphoglycerol hexadecanoyl ⇌ H+ + Palmitate + Glycerophosphoglycerol in the cytosol. Lysophospholipase L1 (2-acylglycerophosphoglycerol, n-C16:0) (periplasm) (EC 3.1.1.5), encoded by peg.615.
- H2O + 2-Acyl-sn-glycero-3-phosphoglycerol hexadecanoyl ⇌ H+ + Palmitate + Glycerophosphoglycerol in the cytosol. Lysophospholipase L2 (2-acylglycerophosphoglycerol, n-C16:0) (EC 3.1.1.5), encoded by peg.615.
- H2O + 2-Acyl-sn-glycero-3-phosphoglycerol octadec-11-enoyl ⇌ H+ + Glycerophosphoglycerol + octadecenoate in the cytosol. Lysophospholipase L2 (2-acylglycerophosphoglycerol, n-C18:1) (EC 3.1.1.5), encoded by peg.615.
- H2O + 1-Acyl-sn-glycero-3-phosphoglycerol tetradecanoyl ⇌ H+ + Glycerophosphoglycerol + Myristic acid in the cytosol. Lysophospholipase L1 (2-acylglycerophosphoglycerol, n-C14:0) (periplasm) (EC 3.1.1.5), encoded by peg.615.
- H2O + 1-Acyl-sn-glycero-3-phosphoglycerol dodecanoyl ⇌ H+ + ddca + Glycerophosphoglycerol in the cytosol. Lysophospholipase L1 (2-acylglycerophosphoglycerol, n-C12:0) (periplasm) (EC 3.1.1.5), encoded by peg.615.
- H2O + 2-Acyl-sn-glycero-3-phosphoethanolamine dodecanoyl ⇌ H+ + Glycerophosphoethanolamine + ddca in the cytosol. Lysophospholipase L2 (2-acylglycerophosphoethanolamine, n-C12:0) (EC 3.1.1.5), encoded by peg.615.
- H2O + 2-Acyl-sn-glycero-3-phosphoethanolamine hexadec-9-enoyl ⇌ H+ + Glycerophosphoethanolamine + hexadecenoate in the cytosol. Lysophospholipase L2 (2-acylglycerophosphoethanolamine, n-C16:1) (EC 3.1.1.5), encoded by peg.615.
- H2O + 1-Acyl-sn-glycero-3-phosphoethanolamine hexadec-9-enoyl ⇌ H+ + Glycerophosphoethanolamine + hexadecenoate in the cytosol. Lysophospholipase L1 (2-acylglycerophosphoethanolamine, n-C16:1) (periplasm) (EC 3.1.1.5), encoded by peg.615.
- H2O + L-2-Lysophosphatidylethanolamine ⇌ H+ + Glycerophosphoethanolamine + octadecenoate in the cytosol. Lysophospholipase L1 (2-acylglycerophosphoethanolamine, n-C18:1) (periplasm) (EC 3.1.1.5), encoded by peg.615.
- H2O + 2-Acyl-sn-glycero-3-phosphoethanolamine octadec-11-enoyl ⇌ H+ + Glycerophosphoethanolamine + octadecenoate in the cytosol. Lysophospholipase L2 (2-acylglycerophosphoethanolamine, n-C18:1) (EC 3.1.1.5), encoded by peg.615.
- H2O + 1-Acyl-sn-glycero-3-phosphoethanolamine tetradecanoyl ⇌ H+ + Glycerophosphoethanolamine + Myristic acid in the cytosol. Lysophospholipase L1 (2-acylglycerophosphoethanolamine, n-C14:0) (periplasm) (EC 3.1.1.5), encoded by peg.615.
- H2O + 2-Acyl-sn-glycero-3-phosphoethanolamine tetradecanoyl ⇌ H+ + Glycerophosphoethanolamine + Myristic acid in the cytosol. Lysophospholipase L2 (2-acylglycerophosphoethanolamine, n-C14:0) (EC 3.1.1.5), encoded by peg.615.
- H2O + 2-Acyl-sn-glycero-3-phosphoethanolamine (n-C18:0) ⇌ H+ + Glycerophosphoethanolamine + ocdca in the cytosol. Lysophospholipase L2 (2-acylglycerophosphoethanolamine, n-C18:0) (EC 3.1.1.5), encoded by peg.615.
- H2O + 1-Acyl-sn-glycero-3-phosphoethanolamine tetradec-7-enoyl ⇌ H+ + Glycerophosphoethanolamine + tetradecenoate in the cytosol. Lysophospholipase L1 (2-acylglycerophosphoethanolamine, n-C14:1) (periplasm) (EC 3.1.1.5), encoded by peg.615.
- H2O + 1-Acyl-sn-glycero-3-phosphoethanolamine dodecanoyl ⇌ H+ + Glycerophosphoethanolamine + ddca in the cytosol. Lysophospholipase L1 (2-acylglycerophosphoethanolamine, n-C12:0) (periplasm) (EC 3.1.1.5), encoded by peg.615.
- H2O + 2-Acyl-sn-glycero-3-phosphoethanolamine tetradec-7-enoyl ⇌ H+ + Glycerophosphoethanolamine + tetradecenoate in the cytosol. Lysophospholipase L2 (2-acylglycerophosphoethanolamine, n-C14:1) (EC 3.1.1.5), encoded by peg.615.
- H2O + 2-Acyl-sn-glycero-3-phosphoglycerol tetradec-7-enoyl ⇌ H+ + Glycerophosphoglycerol + tetradecenoate in the cytosol. Lysophospholipase L2 (2-acylglycerophosphoglycerol, n-C14:1) (EC 3.1.1.5), encoded by peg.615.
- H2O + 1-Acyl-sn-glycero-3-phosphoglycerol octadecanoyl ⇌ H+ + ocdca + Glycerophosphoglycerol in the cytosol. Lysophospholipase L1 (2-acylglycerophosphoglycerol, n-C18:0) (periplasm) (EC 3.1.1.5), encoded by peg.615.
- H+ [extracellular] + ocdca [extracellular] ⇌ H+ [cytosol] + ocdca [cytosol]. Octadecanoate transport via proton symport, encoded by peg.376.
- ATP + CoA + H+ + ocdca → PPi + AMP + strcoa in the cytosol. fatty-acid--CoA ligase (octadecanoate) (EC 6.2.1.3), encoded by (peg.2) or (peg.364).
- H2O + 2-Acyl-sn-glycero-3-phosphoglycerol octadecanoyl ⇌ H+ + ocdca + Glycerophosphoglycerol in the cytosol. Lysophospholipase L2 (2-acylglycerophosphoglycerol, n-C18:0) (EC 3.1.1.5), encoded by peg.615.
- H2O + 1-Acyl-sn-glycero-3-phosphoglycerol hexadec-9-enoyl ⇌ H+ + Glycerophosphoglycerol + hexadecenoate in the cytosol. Lysophospholipase L1 (2-acylglycerophosphoglycerol, n-C16:1) (periplasm) (EC 3.1.1.5), encoded by peg.615.
- H2O + 1-Acyl-sn-glycero-3-phosphoglycerol octadec-11-enoyl ⇌ H+ + Glycerophosphoglycerol + octadecenoate in the cytosol. Lysophospholipase L1 (2-acylglycerophosphoglycerol, n-C18:1) (periplasm) (EC 3.1.1.5), encoded by peg.615.
- H2O + 2-Acyl-sn-glycero-3-phosphoglycerol tetradecanoyl ⇌ H+ + Glycerophosphoglycerol + Myristic acid in the cytosol. Lysophospholipase L2 (2-acylglycerophosphoglycerol, n-C14:0) (EC 3.1.1.5), encoded by peg.615.
- H2O + 2-Acyl-sn-glycero-3-phosphoglycerol dodecanoyl ⇌ H+ + ddca + Glycerophosphoglycerol in the cytosol. Lysophospholipase L2 (2-acylglycerophosphoglycerol, n-C12:0) (EC 3.1.1.5), encoded by peg.615.
- H2O + 2-Acyl-sn-glycero-3-phosphoglycerol hexadec-9-enoyl ⇌ H+ + Glycerophosphoglycerol + hexadecenoate in the cytosol. Lysophospholipase L2 (2-acylglycerophosphoglycerol, n-C16:1) (EC 3.1.1.5), encoded by peg.615.
- H2O + 1-Acyl-sn-glycero-3-phosphoglycerol tetradec-7-enoyl ⇌ H+ + Glycerophosphoglycerol + tetradecenoate in the cytosol. Lysophospholipase L1 (2-acylglycerophosphoglycerol, n-C14:1) (periplasm) (EC 3.1.1.5), encoded by peg.615.
- ATP + CoA + H+ + hexadecenoate → PPi + AMP + Hexadecenoyl-CoA in the cytosol. fatty-acid--CoA ligase (hexadecenoate), peroxisomal (EC 6.2.1.3), encoded by (peg.2) or (peg.364).
- H+ [extracellular] + Myristic acid [extracellular] ⇌ H+ [cytosol] + Myristic acid [cytosol]. Tetradecanoate transport via proton symport, encoded by peg.376.
- ATP + CoA + H+ + Myristic acid → PPi + AMP + Myristoyl-CoA in the cytosol. fatty-acid--CoA ligase (tetradecanoate) (EC 6.2.1.3), encoded by (peg.2) or (peg.364).
- ATP + CoA + H+ + octadecenoate → PPi + AMP + Octadecenoyl-CoA in the cytosol. fatty-acid--CoA ligase (octadecenoate) (EC 6.2.1.3), encoded by (peg.2) or (peg.364).
- Glycerol [cytosol] ⇌ Glycerol [extracellular]. glycerol transport in/out via diffusion reversible, encoded by peg.660.
- Dodecanoyl-ACP + 1-dodecanoyl-sn-glycerol 3-phosphate → ACP + 1,2-didodecanoyl-sn-glycerol 3-phosphate in the cytosol. 1-tetradecanoyl-sn-glycerol 3-phosphate O-acyltransferase (n-C12:0) (EC 2.3.1.51), encoded by peg.702.
- CTP + 1,2-didodecanoyl-sn-glycerol 3-phosphate ⇌ PPi + CDP-1,2-didodecanoylglycerol in the cytosol. CDP-diacylglycerol synthetase (n-C12:0) (EC 2.7.7.41), encoded by peg.885.
- L-Serine + CDP-1,2-didodecanoylglycerol → CMP + H+ + phosphatidylserine didodecanoyl in the cytosol. Phosphatidylserine syntase (n-C12:0) (EC 2.7.8.8), encoded by peg.399.
- 2 H+ + phosphatidylserine didodecanoyl ⇌ CO2 + phosphatidylethanolamine didodecanoyl in the cytosol. Phosphatidylserine decarboxylase (n-C12:0) (EC 4.1.1.65), encoded by peg.151.
- ATP + 1,2-Diacyl-sn-glycerol didodecanoyl ⇌ ADP + 1,2-didodecanoyl-sn-glycerol 3-phosphate in the cytosol. diacylglycerol kinase (n-C12:0) (EC 2.7.1.107), encoded by peg.314.
- Tetradecenoyl-ACP + 1-tetradec-7-enoyl-sn-glycerol 3-phosphate → ACP + 1,2-ditetradec-7-enoyl-sn-glycerol 3-phosphate in the cytosol. 1-tetradec-7-enoyl-sn-glycerol 3-phosphate O-acyltransferase (n-C14:1) (EC 2.3.1.51), encoded by peg.702.
- CTP + 1,2-ditetradec-7-enoyl-sn-glycerol 3-phosphate ⇌ PPi + CDP-1,2-ditetradec-7-enoylglycerol in the cytosol. CDP-diacylglycerol synthetase (n-C14:1) (EC 2.7.7.41), encoded by peg.885.
- L-Serine + CDP-1,2-ditetradec-7-enoylglycerol → CMP + H+ + phosphatidylserine ditetradec-7-enoyl in the cytosol. Phosphatidylserine syntase (n-C14:1) (EC 2.7.8.8), encoded by peg.399.
- 2 H+ + phosphatidylserine ditetradec-7-enoyl ⇌ CO2 + phosphatidylethanolamine ditetradec-7-enoyl in the cytosol. Phosphatidylserine decarboxylase (n-C14:1) (EC 4.1.1.65), encoded by peg.151.
- ATP + 1,2-Diacyl-sn-glycerol ditetradec-7-enoyl ⇌ ADP + 1,2-ditetradec-7-enoyl-sn-glycerol 3-phosphate in the cytosol. diacylglycerol kinase (n-C14:1) (EC 2.7.1.107), encoded by peg.314.
- NADPH + H+ + 5-methyl-3-oxo-hexanoyl-ACP ⇌ NADP + 5-methyl-3-hydroxy-hexanoyl-ACP in the cytosol. 5-methyl-3-oxo-hexanoyl-ACP:NADP+ oxidoreductase (EC 1.1.1.0), encoded by peg.146.
- 5-methyl-3-hydroxy-hexanoyl-ACP ⇌ H2O + 5-methyl-trans-hex-2-enoyl-ACP in the cytosol. 5-methyl-3-hydroxy-hexanoyl-ACP hydro-lyase (EC 4.2.1.0), encoded by peg.1021.
- NADH + H+ + 5-methyl-trans-hex-2-enoyl-ACP → NAD + 5-methyl-hexanoyl-ACP in the cytosol. 5-methyl-trans-hex-2-enoyl-ACP:NAD+ oxidoreductase (A-specific) (EC 1.3.1.0), encoded by peg.1646.
- H+ + Malonyl-acyl-carrierprotein- + 5-methyl-hexanoyl-ACP → CO2 + ACP + 7-methyl-3-oxo-octanoyl-ACP in the cytosol. 5-methyl-hexanoyl-ACP:malonyl-[acyl-carrier-protein] C-acyltransferase (decarboxylating) (EC 2.3.1.0), encoded by peg.148.
- NADPH + H+ + 7-methyl-3-oxo-octanoyl-ACP ⇌ NADP + 7-methyl-3-hydroxy-octanoyl-ACP in the cytosol. 7-methyl-3-oxo-octanoyl-ACP:NADP+ oxidoreductase (EC 1.1.1.0), encoded by peg.146.
- 7-methyl-3-hydroxy-octanoyl-ACP ⇌ H2O + 7-methyl-trans-oct-2-enoyl-ACP in the cytosol. 7-methyl-3-hydroxy-octanoyl-ACP hydro-lyase (EC 4.2.1.0), encoded by peg.1021.
- NADH + H+ + 7-methyl-trans-oct-2-enoyl-ACP → NAD + 7-methyl-octanoyl-ACP in the cytosol. 7-methyl-trans-oct-2-enoyl-ACP:NAD+ oxidoreductase (A-specific) (EC 1.3.1.0), encoded by peg.1646.
- H+ + Malonyl-acyl-carrierprotein- + 7-methyl-octanoyl-ACP → CO2 + ACP + 9-methyl-3-oxo-decanoyl-ACP in the cytosol. 7-methyl-octanoyl-ACP:malonyl-[acyl-carrier-protein] C-acyltransferase (decarboxylating) (EC 2.3.1.0), encoded by peg.148.
- NADPH + H+ + 9-methyl-3-oxo-decanoyl-ACP ⇌ NADP + 9-methyl-3-hydroxy-decanoyl-ACP in the cytosol. 9-methyl-3-oxo-decanoyl-ACP:NADP+ oxidoreductase (EC 1.1.1.0), encoded by peg.146.
- 9-methyl-3-hydroxy-decanoyl-ACP ⇌ H2O + 9-methyl-trans-dec-2-enoyl-ACP in the cytosol. 9-methyl-3-hydroxy-decanoyl-ACP hydro-lyase (EC 4.2.1.0), encoded by peg.1021.
- NADH + H+ + 9-methyl-trans-dec-2-enoyl-ACP → NAD + 9-methyl-decanoyl-ACP in the cytosol. 9-methyl-trans-dec-2-enoyl-ACP:NAD+ oxidoreductase (A-specific) (EC 1.3.1.0), encoded by peg.1646.
- H+ + Malonyl-acyl-carrierprotein- + 9-methyl-decanoyl-ACP → CO2 + ACP + 11-methyl-3-oxo-dodecanoyl-ACP in the cytosol. 9-methyl-decanoyl-ACP:malonyl-[acyl-carrier-protein] C-acyltransferase (decarboxylating) (EC 2.3.1.0), encoded by peg.148.
- NADPH + H+ + 11-methyl-3-oxo-dodecanoyl-ACP ⇌ NADP + 11-methyl-3-hydroxy-dodecanoyl-ACP in the cytosol. 11-methyl-3-oxo-dodecanoyl-ACP:NADP+ oxidoreductase (EC 1.1.1.0), encoded by peg.146.
- 11-methyl-3-hydroxy-dodecanoyl-ACP ⇌ H2O + 11-methyl-trans-dodec-2-enoyl-ACP in the cytosol. 11-methyl-3-hydroxy-dodecanoyl-ACP hydro-lyase (EC 4.2.1.0), encoded by peg.1021.
- NADH + H+ + 11-methyl-trans-dodec-2-enoyl-ACP → NAD + 11-methyl-dodecanoyl-ACP in the cytosol. 11-methyl-trans-dodec-2-enoyl-ACP:NAD+ oxidoreductase (A-specific) (EC 1.3.1.0), encoded by peg.1646.
- H+ + Malonyl-acyl-carrierprotein- + 11-methyl-dodecanoyl-ACP → CO2 + ACP + 13-methyl-3-oxo-tetra-decanoyl-ACP in the cytosol. 11-methyl-dodecanoyl-ACP:malonyl-[acyl-carrier-protein] C-acyltransferase (decarboxylating) (EC 2.3.1.0), encoded by peg.148.
- NADPH + H+ + 13-methyl-3-oxo-tetra-decanoyl-ACP ⇌ NADP + 13-methyl-3-hydroxy-tetra-decanoyl-ACP in the cytosol. 13-methyl-3-oxo-tetra-decanoyl-ACP:NADP+ oxidoreductase (EC 1.1.1.0), encoded by peg.146.
- 13-methyl-3-hydroxy-tetra-decanoyl-ACP ⇌ H2O + 13-methyl-trans-tetra-dec-2-enoyl-ACP in the cytosol. 13-methyl-3-hydroxy-tetra-decanoyl-ACP hydro-lyase (EC 4.2.1.0), encoded by peg.1021.
- NADH + H+ + 13-methyl-trans-tetra-dec-2-enoyl-ACP → NAD + 13-methyl-tetra-decanoyl-ACP in the cytosol. 13-methyl-trans-tetra-dec-2-enoyl-ACP:NAD+ oxidoreductase (A-specific) (EC 1.3.1.0), encoded by peg.1646.
- H+ + Malonyl-acyl-carrierprotein- + 13-methyl-tetra-decanoyl-ACP → CO2 + ACP + 15-methyl-3-oxo-hexa-decanoyl-ACP in the cytosol. 13-methyl-tetra-decanoyl-ACP:malonyl-[acyl-carrier-protein] C-acyltransferase (decarboxylating) (EC 2.3.1.0), encoded by peg.148.
- NADPH + H+ + 15-methyl-3-oxo-hexa-decanoyl-ACP ⇌ NADP + 15-methyl-3-hydroxy-hexa-decanoyl-ACP in the cytosol. 15-methyl-3-oxo-hexa-decanoyl-ACP:NADP+ oxidoreductase (EC 1.1.1.0), encoded by peg.146.
- 15-methyl-3-hydroxy-hexa-decanoyl-ACP ⇌ H2O + 15-methyl-trans-hexa-dec-2-enoyl-ACP in the cytosol. 15-methyl-3-hydroxy-hexa-decanoyl-ACP hydro-lyase (EC 4.2.1.0), encoded by peg.1021.
- NADH + H+ + 15-methyl-trans-hexa-dec-2-enoyl-ACP → NAD + 15-methyl-hexa-decanoyl-ACP in the cytosol. 15-methyl-trans-hexa-dec-2-enoyl-ACP:NAD+ oxidoreductase (A-specific) (EC 1.3.1.0), encoded by peg.1646.
- NADPH + H+ + 4-methyl-3-oxo-hexanoyl-ACP ⇌ NADP + 4-methyl-3-hydroxy-hexanoyl-ACP in the cytosol. 4-methyl-3-oxo-hexanoyl-ACP:NADP+ oxidoreductase (EC 1.1.1.0), encoded by peg.146.
- 4-methyl-3-hydroxy-hexanoyl-ACP ⇌ H2O + 4-methyl-trans-hex-2-enoyl-ACP in the cytosol. 4-methyl-3-hydroxy-hexanoyl-ACP hydro-lyase (EC 4.2.1.0), encoded by peg.1021.
- NADH + H+ + 4-methyl-trans-hex-2-enoyl-ACP → NAD + 4-methyl-hexanoyl-ACP in the cytosol. 4-methyl-trans-hex-2-enoyl-ACP:NAD+ oxidoreductase (A-specific) (EC 1.3.1.0), encoded by peg.1646.
- H+ + Malonyl-acyl-carrierprotein- + 4-methyl-hexanoyl-ACP → CO2 + ACP + 6-methyl-3-oxo-octanoyl-ACP in the cytosol. 4-methyl-hexanoyl-ACP:malonyl-[acyl-carrier-protein] C-acyltransferase (decarboxylating) (EC 2.3.1.0), encoded by peg.148.
- NADPH + H+ + 6-methyl-3-oxo-octanoyl-ACP ⇌ NADP + 6-methyl-3-hydroxy-octanoyl-ACP in the cytosol. 6-methyl-3-oxo-octanoyl-ACP:NADP+ oxidoreductase (EC 1.1.1.0), encoded by peg.146.
- 6-methyl-3-hydroxy-octanoyl-ACP ⇌ H2O + 6-methyl-trans-oct-2-enoyl-ACP in the cytosol. 6-methyl-3-hydroxy-octanoyl-ACP hydro-lyase (EC 4.2.1.0), encoded by peg.1021.
- NADH + H+ + 6-methyl-trans-oct-2-enoyl-ACP → NAD + 6-methyl-octanoyl-ACP in the cytosol. 6-methyl-trans-oct-2-enoyl-ACP:NAD+ oxidoreductase (A-specific) (EC 1.3.1.0), encoded by peg.1646.
- H+ + Malonyl-acyl-carrierprotein- + 6-methyl-octanoyl-ACP → CO2 + ACP + 8-methyl-3-oxo-decanoyl-ACP in the cytosol. 6-methyl-octanoyl-ACP:malonyl-[acyl-carrier-protein] C-acyltransferase (decarboxylating) (EC 2.3.1.0), encoded by peg.148.
- NADPH + H+ + 8-methyl-3-oxo-decanoyl-ACP ⇌ NADP + 8-methyl-3-hydroxy-decanoyl-ACP in the cytosol. 8-methyl-3-oxo-decanoyl-ACP:NADP+ oxidoreductase (EC 1.1.1.0), encoded by peg.146.
- 8-methyl-3-hydroxy-decanoyl-ACP ⇌ H2O + 8-methyl-trans-dec-2-enoyl-ACP in the cytosol. 8-methyl-3-hydroxy-decanoyl-ACP hydro-lyase (EC 4.2.1.0), encoded by peg.1021.
- NADH + H+ + 8-methyl-trans-dec-2-enoyl-ACP → NAD + 8-methyl-decanoyl-ACP in the cytosol. 8-methyl-trans-dec-2-enoyl-ACP:NAD+ oxidoreductase (A-specific) (EC 1.3.1.0), encoded by peg.1646.
- H+ + Malonyl-acyl-carrierprotein- + 8-methyl-decanoyl-ACP → CO2 + ACP + 10-methyl-3-oxo-dodecanoyl-ACP in the cytosol. 8-methyl-decanoyl-ACP:malonyl-[acyl-carrier-protein] C-acyltransferase (decarboxylating) (EC 2.3.1.0), encoded by peg.148.
- NADPH + H+ + 10-methyl-3-oxo-dodecanoyl-ACP ⇌ NADP + 10-methyl-3-hydroxy-dodecanoyl-ACP in the cytosol. 10-methyl-3-oxo-dodecanoyl-ACP:NADP+ oxidoreductase (EC 1.1.1.0), encoded by peg.146.
- 10-methyl-3-hydroxy-dodecanoyl-ACP ⇌ H2O + 10-methyl-trans-dodec-2-enoyl-ACP in the cytosol. 10-methyl-3-hydroxy-dodecanoyl-ACP hydro-lyase (EC 4.2.1.0), encoded by peg.1021.
- NADH + H+ + 10-methyl-trans-dodec-2-enoyl-ACP → NAD + 10-methyl-dodecanoyl-ACP in the cytosol. 10-methyl-trans-dodec-2-enoyl-ACP:NAD+ oxidoreductase (A-specific) (EC 1.3.1.0), encoded by peg.1646.
- H+ + Malonyl-acyl-carrierprotein- + 10-methyl-dodecanoyl-ACP → CO2 + ACP + 12-methyl-3-oxo-tetra-decanoyl-ACP in the cytosol. 10-methyl-dodecanoyl-ACP:malonyl-[acyl-carrier-protein] C-acyltransferase (decarboxylating) (EC 2.3.1.0), encoded by peg.148.
- NADPH + H+ + 12-methyl-3-oxo-tetra-decanoyl-ACP ⇌ NADP + 12-methyl-3-hydroxy-tetra-decanoyl-ACP in the cytosol. 12-methyl-3-oxo-tetra-decanoyl-ACP:NADP+ oxidoreductase (EC 1.1.1.0), encoded by peg.146.
- 12-methyl-3-hydroxy-tetra-decanoyl-ACP ⇌ H2O + 12-methyl-trans-tetra-dec-2-enoyl-ACP in the cytosol. 12-methyl-3-hydroxy-tetra-decanoyl-ACP hydro-lyase (EC 4.2.1.0), encoded by peg.1021.
- NADH + H+ + 12-methyl-trans-tetra-dec-2-enoyl-ACP → NAD + 12-methyl-tetra-decanoyl-ACP in the cytosol. 12-methyl-trans-tetra-dec-2-enoyl-ACP:NAD+ oxidoreductase (A-specific) (EC 1.3.1.0), encoded by peg.1646.
- H+ + Malonyl-acyl-carrierprotein- + 12-methyl-tetra-decanoyl-ACP → CO2 + ACP + 14-methyl-3-oxo-hexa-decanoyl-ACP in the cytosol. 12-methyl-tetra-decanoyl-ACP:malonyl-[acyl-carrier-protein] C-acyltransferase (decarboxylating) (EC 2.3.1.0), encoded by peg.148.
- NADPH + H+ + 14-methyl-3-oxo-hexa-decanoyl-ACP ⇌ NADP + 14-methyl-3-hydroxy-hexa-decanoyl-ACP in the cytosol. 14-methyl-3-oxo-hexa-decanoyl-ACP:NADP+ oxidoreductase (EC 1.1.1.0), encoded by peg.146.
- 14-methyl-3-hydroxy-hexa-decanoyl-ACP ⇌ H2O + 14-methyl-trans-hexa-dec-2-enoyl-ACP in the cytosol. 14-methyl-3-hydroxy-hexa-decanoyl-ACP hydro-lyase (EC 4.2.1.0), encoded by peg.1021.
- NADH + H+ + 14-methyl-trans-hexa-dec-2-enoyl-ACP → NAD + 14-methyl-hexa-decanoyl-ACP in the cytosol. 14-methyl-trans-hexa-dec-2-enoyl-ACP:NAD+ oxidoreductase (A-specific) (EC 1.3.1.0), encoded by peg.1646.
- NADPH + H+ + 4-methyl-3-oxo-pentanoyl-ACP ⇌ NADP + 4-methyl-3-hydroxy-pentanoyl-ACP in the cytosol. 4-methyl-3-oxo-pentanoyl-ACP:NADP+ oxidoreductase (EC 1.1.1.0), encoded by peg.146.
- 4-methyl-3-hydroxy-pentanoyl-ACP ⇌ H2O + 4-methyl-trans-pent-2-enoyl-ACP in the cytosol. 4-methyl-3-hydroxy-pentanoyl-ACP hydro-lyase (EC 4.2.1.0), encoded by peg.1021.
- NADH + H+ + 4-methyl-trans-pent-2-enoyl-ACP → NAD + 4-methyl-pentanoyl-ACP in the cytosol. 4-methyl-trans-pent-2-enoyl-ACP:NAD+ oxidoreductase (A-specific) (EC 1.3.1.0), encoded by peg.1646.
- H+ + Malonyl-acyl-carrierprotein- + 4-methyl-pentanoyl-ACP → CO2 + ACP + 6-methyl-3-oxo-heptanoyl-ACP in the cytosol. 4-methyl-pentanoyl-ACP:malonyl-[acyl-carrier-protein] C-acyltransferase (decarboxylating) (EC 2.3.1.0), encoded by peg.148.
- NADPH + H+ + 6-methyl-3-oxo-heptanoyl-ACP ⇌ NADP + 6-methyl-3-hydroxy-heptanoyl-ACP in the cytosol. 6-methyl-3-oxo-heptanoyl-ACP:NADP+ oxidoreductase (EC 1.1.1.0), encoded by peg.146.
- 6-methyl-3-hydroxy-heptanoyl-ACP ⇌ H2O + 6-methyl-trans-hept-2-enoyl-ACP in the cytosol. 6-methyl-3-hydroxy-heptanoyl-ACP hydro-lyase (EC 4.2.1.0), encoded by peg.1021.
- NADH + H+ + 6-methyl-trans-hept-2-enoyl-ACP → NAD + 6-methyl-heptanoyl-ACP in the cytosol. 6-methyl-trans-hept-2-enoyl-ACP:NAD+ oxidoreductase (A-specific) (EC 1.3.1.0), encoded by peg.1646.
- H+ + Malonyl-acyl-carrierprotein- + 6-methyl-heptanoyl-ACP → CO2 + ACP + 8-methyl-3-oxo-nonanoyl-ACP in the cytosol. 6-methyl-heptanoyl-ACP:malonyl-[acyl-carrier-protein] C-acyltransferase (decarboxylating) (EC 2.3.1.0), encoded by peg.148.
- NADPH + H+ + 8-methyl-3-oxo-nonanoyl-ACP ⇌ NADP + 8-methyl-3-hydroxy-nonanoyl-ACP in the cytosol. 8-methyl-3-oxo-nonanoyl-ACP:NADP+ oxidoreductase (EC 1.1.1.0), encoded by peg.146.
- 8-methyl-3-hydroxy-nonanoyl-ACP ⇌ H2O + 8-methyl-trans-non-2-enoyl-ACP in the cytosol. 8-methyl-3-hydroxy-nonanoyl-ACP hydro-lyase (EC 4.2.1.0), encoded by peg.1021.
- NADH + H+ + 8-methyl-trans-non-2-enoyl-ACP → NAD + 8-methyl-nonanoyl-ACP in the cytosol. 8-methyl-trans-non-2-enoyl-ACP:NAD+ oxidoreductase (A-specific) (EC 1.3.1.0), encoded by peg.1646.
- H+ + Malonyl-acyl-carrierprotein- + 8-methyl-nonanoyl-ACP → CO2 + ACP + 10-methyl-3-oxo-undecanoyl-ACP in the cytosol. 8-methyl-nonanoyl-ACP:malonyl-[acyl-carrier-protein] C-acyltransferase (decarboxylating) (EC 2.3.1.0), encoded by peg.148.
- NADPH + H+ + 10-methyl-3-oxo-undecanoyl-ACP ⇌ NADP + 10-methyl-3-hydroxy-undecanoyl-ACP in the cytosol. 10-methyl-3-oxo-undecanoyl-ACP:NADP+ oxidoreductase (EC 1.1.1.0), encoded by peg.146.
- 10-methyl-3-hydroxy-undecanoyl-ACP ⇌ H2O + 10-methyl-trans-undec-2-enoyl-ACP in the cytosol. 10-methyl-3-hydroxy-undecanoyl-ACP hydro-lyase (EC 4.2.1.0), encoded by peg.1021.
- NADH + H+ + 10-methyl-trans-undec-2-enoyl-ACP → NAD + 10-methyl-undecanoyl-ACP in the cytosol. 10-methyl-trans-undec-2-enoyl-ACP:NAD+ oxidoreductase (A-specific) (EC 1.3.1.0), encoded by peg.1646.
- H+ + Malonyl-acyl-carrierprotein- + 10-methyl-undecanoyl-ACP → CO2 + ACP + 12-methyl-3-oxo-tridecanoyl-ACP in the cytosol. 10-methyl-undecanoyl-ACP:malonyl-[acyl-carrier-protein] C-acyltransferase (decarboxylating) (EC 2.3.1.0), encoded by peg.148.
- NADPH + H+ + 12-methyl-3-oxo-tridecanoyl-ACP ⇌ NADP + 12-methyl-3-hydroxy-tridecanoyl-ACP in the cytosol. 12-methyl-3-oxo-tridecanoyl-ACP:NADP+ oxidoreductase (EC 1.1.1.0), encoded by peg.146.
- 12-methyl-3-hydroxy-tridecanoyl-ACP ⇌ H2O + 12-methyl-trans-tridec-2-enoyl-ACP in the cytosol. 12-methyl-3-hydroxy-tridecanoyl-ACP hydro-lyase (EC 4.2.1.0), encoded by peg.1021.
- NADH + H+ + 12-methyl-trans-tridec-2-enoyl-ACP → NAD + 12-methyl-tridecanoyl-ACP in the cytosol. 12-methyl-trans-tridec-2-enoyl-ACP:NAD+ oxidoreductase (A-specific) (EC 1.3.1.0), encoded by peg.1646.
- H+ + Malonyl-acyl-carrierprotein- + 12-methyl-tridecanoyl-ACP → CO2 + ACP + 14-methyl-3-oxo-pentadecanoyl-ACP in the cytosol. 12-methyl-tridecanoyl-ACP:malonyl-[acyl-carrier-protein] C-acyltransferase (decarboxylating) (EC 2.3.1.0), encoded by peg.148.
- NADPH + H+ + 14-methyl-3-oxo-pentadecanoyl-ACP ⇌ NADP + 14-methyl-3-hydroxy-pentadecanoyl-ACP in the cytosol. 14-methyl-3-oxo-pentadecanoyl-ACP:NADP+ oxidoreductase (EC 1.1.1.0), encoded by peg.146.
- 14-methyl-3-hydroxy-pentadecanoyl-ACP ⇌ H2O + 14-methyl-trans-pentadec-2-enoyl-ACP in the cytosol. 14-methyl-3-hydroxy-pentadecanoyl-ACP hydro-lyase (EC 4.2.1.0), encoded by peg.1021.
- NADH + H+ + 14-methyl-trans-pentadec-2-enoyl-ACP → NAD + 14-methyl-pentadecanoyl-ACP in the cytosol. 14-methyl-trans-pentadec-2-enoyl-ACP:NAD+ oxidoreductase (A-specific) (EC 1.3.1.0), encoded by peg.1646.
- H2O + Bactoprenyl diphosphate → Phosphate + H+ + Undecaprenylphosphate in the cytosol. Undecaprenyl-diphosphate phosphohydrolase (EC 3.6.1.27), encoded by INITIALGAPFILLING.
- ATP + NH3 + Undecaprenyl-diphospho-N-acetylmuramoyl--N-acetylglucosamine-L-ala-D-glu-meso-2-6-diaminopimeloyl-D-ala-D-ala → ADP + Phosphate + H+ + Undecaprenyl-diphospho-N-acetylmuramoyl-(N-acetylglucosamine)-L-alanyl-D-glutaminyl-meso-2,6-diaminopimeloyl-D-alanyl-D-alanine in the cytosol. Undecaprenyl-diphospho-N-acetylmuramoyl-(N-acetylglucosamine)- (EC 6.3.1.2), encoded by peg.833.
- NAD + TTP ⇌ NADP + dTDP in the cytosol. NAD kinase (dTTP) (EC 2.7.1.23), encoded by peg.70.
- TTP + Cytidine ⇌ CMP + dTDP in the cytosol. dTTP:cytidine 5'-phosphotransferase (EC 2.7.1.48), encoded by peg.123.
- dTDP-rhamnose + kdo-phospho-heptosyl-phospho-heptosyl-heptosyl-kdo2-lipidA ⇌ dTDP + inner core oligosaccharide lipid A in the cytosol. rhamnosyltransferase I (LPS core biosynthesis), encoded by INITIALGAPFILLING.
- UDP-glucose + inner core oligosaccharide lipid A ⇌ UDP + glucosyl-inner core oligosaccharide lipid A in the cytosol. glucosyltransferase I (LPS core synthesis) (EC 2.4.1.-), encoded by INITIALGAPFILLING.
- UDP-glucose + glucosyl-inner core oligosaccharide lipid A ⇌ UDP + galactosyl-glucosyl-inner core oligosaccharide lipid A in the cytosol. galactosyltransferase I (LPS core synthesis) (EC 2.4.1.-), encoded by INITIALGAPFILLING.
- UDP-glucose + galactosyl-glucosyl-inner core oligosaccharide lipid A ⇌ UDP + glucosyl-galactosyl-glucosyl-inner core oligosaccharide lipid A in the cytosol. glucosyltransferase II (LPS core synthesis) (EC 2.4.1.-), encoded by INITIALGAPFILLING.
- UDP-glucose + glucosyl-galactosyl-glucosyl-inner core oligosaccharide lipid A ⇌ UDP + glucosyl-glucosyl-galactosyl-glucosyl-inner core oligosaccharide lipid A in the cytosol. glucosyltransferase III (LPS core synthesis) (EC 2.4.1.-), encoded by INITIALGAPFILLING.
- ADP-L-glycero-D-manno-heptose + glucosyl-glucosyl-galactosyl-glucosyl-inner core oligosaccharide lipid A ⇌ ADP + core oligosaccharide lipid A in the cytosol. heptosyltransferase IV (LPS core synthesis) (EC 2.4.1.56), encoded by INITIALGAPFILLING.
- UDP-N-acetylglucosamine + MurAc(oyl-L-Ala-D-gamma-Glu-L-Lys-D-Ala-D-Ala)-diphospho- undecaprenol ⇌ UDP + Undecaprenyl-diphospho-N-acetylmuramoyl-(N-acetylglucosamine)-L-alanyl-gamma-D-glutamyl-L-lysyl-D-alanyl-D-alanine in the cytosol. UDP-N-acetylglucosamine-N-acetylmuramyl-(pentapeptide)pyrophosphoryl-undecaprenol N-acetylglucosamine transferase (EC 2.4.1.227), encoded by peg.1091.
- ATP + NH3 + Undecaprenyl-diphospho-N-acetylmuramoyl-(N-acetylglucosamine)-L-alanyl-gamma-D-glutamyl-L-lysyl-D-alanyl-D-alanine → ADP + Phosphate + H+ + Undecaprenyl-diphospho-N-acetylmuramoyl-(N-acetylglucosamine)-L-alanyl-D-isoglutaminyl-L-lysyl-D-alanyl-D-alanine in the cytosol. Undecaprenyl-diphospho-N-acetylmuramoyl-(N-acetylglucosamine)- (EC 6.3.1.2), encoded by peg.833.
- dATP + GMP ⇌ GDP + dADP in the cytosol. guanylate kinase (GMP:dATP) (EC 2.7.4.8), encoded by peg.1657.
- dATP + Cytidine ⇌ CMP + dADP in the cytosol. dATP:cytidine 5'-phosphotransferase (EC 2.7.1.48), encoded by peg.123.
- ATP + dADP ⇌ ADP + dATP in the cytosol. ATP:nucleoside-diphosphate phosphatransferase (EC 2.7.4.6), encoded by peg.843.